Fatty Acid Degradation in Corynebacterium jeikeium
Subsystem of 38289.55 (emmamglass/PATHGENN), a genome-scale metabolic model of Corynebacterium jeikeium. It holds 9 reactions and 18 genes.
The model file names no subsystems; reactions are grouped by the subsystem or pathway that their identifiers have in BiGG, VMH, KEGG or MetaCyc, so a group may be only a fragment of its pathway.
The model names genes by KEGG entries, such as psee:FRP1_20730. These are probably homologs, not this organism's own genes.

1. Butanoyl-CoA:oxygen 2-oxidoreductase, EC 1.3.3.6, 1.3.8.1, 1.3.99.-
   Butyryl-CoA + FAD ⇌ Crotonyl-CoA + FADH2  (cytosol)
   Genes: psee:FRP1_20730 or coa:DR71_1321 or ctc:CTC_01387 or coa:DR71_787 or chy:CHY_1350 or rca:Rcas_1889

2. Probable Enoyl-Coa Hydratase/Isomerase, EC 4.2.1.-, 4.2.1.17, 4.2.1.55
   H2O + Crotonyl-CoA ⇌ (S)-3-Hydroxybutyryl-CoA  (cytosol)
   Genes: dex:HWD60_13890 or coa:DR71_927 or och:CES85_2560 or coa:DR71_888 or coa:DR71_638 or coa:DR71_550

3. Long-Chain-3-Hydroxyacyl-Coa Dehydrogenase, EC 1.1.1.211, 1.1.1.35
   (S)-3-Hydroxybutyryl-CoA + NAD ⇌ NADH + H+ + Acetoacetyl-CoA  (cytosol)
   Genes: cbw:RR42_s3042 or coa:DR71_927

4. Acetyl-Coa C-Acyltransferase, Putative / 3-Ketoacyl-Coa Thiolase, Putative, EC 2.3.1.9
   2 Acetyl-CoA ⇌ CoA + Acetoacetyl-CoA  (cytosol)
   Genes: coa:DR71_926 or coa:DR71_714 or coa:DR71_1569

5. (S)-3-Hydroxybutanoyl-CoA 3-epimerase, EC 5.1.2.3
   (S)-3-Hydroxybutyryl-CoA ⇌ (R)-3-Hydroxybutanoyl-CoA  (cytosol)
   Genes: coa:DR71_927

6. Lauroyl-CoA:(acceptor) 2,3-oxidoreductase, EC 1.3.3.6, 1.3.99.-, 1.3.99.13
   (2E)-Dodecenoyl-CoA + FADH2 → Lauroyl-CoA + FAD  (cytosol)
   Genes: psee:FRP1_20730 or coa:DR71_1321 or coa:DR71_787 or rca:Rcas_1889

7. Octanoyl-CoA:oxygen 2-oxidoreductase, EC 1.3.3.6, 1.3.99.-, 1.3.99.13
   (2E)-Octenoyl-CoA + FADH2 → Octanoyl-CoA + FAD  (cytosol)
   Genes: psee:FRP1_20730 or coa:DR71_1321 or coa:DR71_787 or rca:Rcas_1889

8. Decanoyl-CoA:(acceptor) 2,3-oxidoreductase, EC 1.3.3.6, 1.3.99.-, 1.3.99.13
   (2E)-Decenoyl-CoA + FADH2 → Decanoyl-CoA + FAD  (cytosol)
   Genes: psee:FRP1_20730 or coa:DR71_1321 or coa:DR71_787 or rca:Rcas_1889

9. primary_alcohol:NAD+ oxidoreductase, EC 1.1.1.1, 1.1.1.71
   1-Alcohol + NAD ⇌ RCHO + NADH + H+  (cytosol)
   Genes: nzo:SAMEA4504057_0298 or ret:RHE_CH00460

Genes: psee:FRP1_20730, coa:DR71_1321, ctc:CTC_01387, coa:DR71_787, chy:CHY_1350, rca:Rcas_1889, cbw:RR42_s3042, coa:DR71_927, dex:HWD60_13890, och:CES85_2560, coa:DR71_888, coa:DR71_638, coa:DR71_550, nzo:SAMEA4504057_0298, ret:RHE_CH00460, coa:DR71_926, coa:DR71_714, coa:DR71_1569